515621.3 (emmamglass/PATHGENN): Propanoate metabolism
Organism: Clostridium botulinum Ba4 str. 657
9 reactions and 16 genes.
The model file names no subsystems; reactions are grouped by the subsystem or pathway that their identifiers have in BiGG, VMH, KEGG or MetaCyc, so a group may be only a fragment of its pathway.
Identifiers like cbb:CLD_1722 are KEGG genes, often of other species, which seem to stand in for this genome's matching genes.

1. Acetoacetyl-CoA:acetate CoA-transferase, EC 2.8.3.-, 2.8.3.8
   Acetate + Acetoacetyl-CoA ⇌ Acetyl-CoA + Acetoacetate  (cytosol)
   Genes: cbb:CLD_1722 or cby:CLM_3218

2. ATP:propanoate adenyltransferase, EC 6.2.1.1, 6.2.1.17
   Propionate + ATP → Propionyladenylate + PPi  (cytosol)
   Genes: rch:RUM_09930

3. Propionyladenylate:Coa Propionyltransferase, EC 6.2.1.1, 6.2.1.17
   CoA + Propionyladenylate ⇌ AMP + H+ + Propionyl-CoA  (cytosol)
   Genes: rch:RUM_09930

4. 2-Oxobutanoate formate lyase, EC 2.3.1.-, 2.3.1.54
   CoA + 2-Oxobutyrate ⇌ Propionyl-CoA + Formate  (cytosol)
   Genes: cno:NT01CX_1220 or cbi:CLJ_B3488 or cbn:CbC4_2142

5. PTAALT-RXN, EC 2.3.1.-, 2.3.1.222, 2.3.1.8
   Phosphate + Propionyl-CoA ⇌ Propionyl phosphate + CoA  (cytosol)
   Genes: cdrk:B9W14_22515 or rtg:NCTC13098_06494 or cbi:CLJ_B2685

6. ATP:propanoate phosphotransferase, EC 2.7.2.1, 2.7.2.15
   ATP + Propionate ⇌ ADP + Propionyl phosphate  (cytosol)
   Genes: cbi:CLJ_B2684

7. 2-Hydroxybutyrate:NAD+ oxidoreductase, EC 1.1.1.27
   2-Hydroxybutyrate + NAD ⇌ NADH + H+ + 2-Oxobutyrate  (cytosol)
   Genes: cbi:CLJ_B1617 or acg:AWM71_04715

8. Lactoyl-CoA hydro-lyase, EC 4.2.1.54
   Lactoyl-CoA ⇌ Acrylyl-CoA + H2O  (cytosol)
   Genes: fnf:BSQ88_08505 or cbn:CbC4_1682 or cpro:CPRO_08380

9. Propane-1,3-diol:NAD+ 1-oxidoreductase, EC 1.1.1.1, 1.1.1.202
   Propanal + NADH + H+ ⇌ Optal + NAD  (cytosol)
   Genes: cld:CLSPO_c21380